One subsystem of The Consensus Genome-Scale Metabolic Model of Yeast (hongzhonglu/digital_cell_course), a genome-scale metabolic model of Saccharomyces cerevisiae S288C: 194 reactions and 84 genes.

reaction | equation | compartment | EC | gene rule | PMID
ATPase, cytosolic | ATP [cytoplasm] + H2O [cytoplasm] → ADP [cytoplasm] + H+ [extracellular] + phosphate [cytoplasm] | several | 3.6.1.5, 3.6.3.6 | (PMP1 [YCR024C-A] and PMP2 [YEL017C-A] and PMA1 [YGL008C]) or (PMP1 [YCR024C-A] and PMP2 [YEL017C-A] and PMA2 [YPL036W]) or YND1 [YER005W] | 10409709
(R,R)-butanediol transport | (R,R)-2,3-butanediol [cytoplasm] ⇌ (R,R)-2,3-butanediol [extracellular] | several | - | - | 10938079
2-methylbutyl transport | 2-methylbutyl acetate [cytoplasm] → 2-methylbutyl acetate [extracellular] | several | - | - | 10653746
5-formyltetrahydrofolic acid transport | 5-formyltetrahydrofolic acid [extracellular] ⇌ 5-formyltetrahydrofolic acid [cytoplasm] | several | - | - | 8573145
8-Amino-7-oxononanoate transport | 8-amino-7-oxononanoate [extracellular] + H+ [extracellular] ⇌ 8-amino-7-oxononanoate [cytoplasm] + H+ [cytoplasm] | several | - | BIO5 [YNR056C] | 10333520
acetic ester transport | ethyl acetate [cytoplasm] → ethyl acetate [extracellular] | several | - | - | 10653746
adenine transport | adenine [extracellular] + H+ [extracellular] → adenine [cytoplasm] + H+ [cytoplasm] | several | - | FCY2 [YER056C] or FCY21 [YER060W] or FCY22 [YER060W-A] | -
ammonia transport | ammonium [extracellular] ⇌ ammonium [cytoplasm] | several | - | ATO3 [YDR384C] or MEP1 [YGR121C] or MEP2 [YNL142W] or MEP3 [YPR138C] | 12966084
cytosine transport | cytosine [extracellular] + H+ [extracellular] → cytosine [cytoplasm] + H+ [cytoplasm] | several | - | FCY2 [YER056C] or FCY21 [YER060W] or FCY22 [YER060W-A] or TPN1 [YGL186C] | -
folic acid transport | folate [extracellular] ⇌ folate [cytoplasm] | several | - | - | 15215118
glucose transport | D-glucose [extracellular] → D-glucose [cytoplasm] | several | - | HXT15 [YDL245C] or MPH2 [YDL247W] or HXT7 [YDR342C] or HXT6 [YDR343C] or HXT3 [YDR345C] or STL1 [YDR536W] or HXT13 [YEL069C] or HXT10 [YFL011W] or HXT4 [YHR092C] or HXT1 [YHR094C] or HXT5 [YHR096C] or HXT8 [YJL214W] or HXT9 [YJL219W] or HXT16 [YJR158W] or MPH3 [YJR160C] or GAL2 [YLR081W] or HXT2 [YMR011W] or HXT17 [YNR072W] or HXT11 [YOL156W] or CIN10 [YDR387C] | 10618490
glycerol transport via channel | glycerol [cytoplasm] → glycerol [extracellular] | several | - | AQY3 [YFL054C] or FPS1 [YLL043W] | -
glycine transport | H+ [extracellular] + L-glycine [extracellular] ⇌ H+ [cytoplasm] + L-glycine [cytoplasm] | several | - | AGP1 [YCL025C] or GAP1 [YKR039W] or TAT2 [YOL020W] or PUT4 [YOR348C] or DIP5 [YPL265W] | 9573211
guanine transport | guanine [extracellular] + H+ [extracellular] ⇌ guanine [cytoplasm] + H+ [cytoplasm] | several | - | FCY2 [YER056C] or FCY21 [YER060W] or FCY22 [YER060W-A] | -
inositol transport | H+ [extracellular] + myo-inositol [extracellular] → H+ [cytoplasm] + myo-inositol [cytoplasm] | several | - | ITR1 [YDR497C] or ITR2 [YOL103W] | -
iron (II) transport | iron(2+) [extracellular] → iron(2+) [cytoplasm] | several | - | FET4 [YMR319C] or FET3 [YMR058W] | 9115232
isoamyl acetate transport | isoamyl acetate [cytoplasm] → isoamyl acetate [extracellular] | several | - | - | 10653746
isobutyl acetate transport | isobutyl acetate [cytoplasm] → isobutyl acetate [extracellular] | several | - | - | 10653746
L-alanine transport | H+ [extracellular] + L-alanine [extracellular] ⇌ H+ [cytoplasm] + L-alanine [cytoplasm] | several | - | AGP1 [YCL025C] or GAP1 [YKR039W] or PUT4 [YOR348C] or DIP5 [YPL265W] | 7495881, 9489675
L-asparagine transport | H+ [extracellular] + L-asparagine [extracellular] ⇌ H+ [cytoplasm] + L-asparagine [cytoplasm] | several | - | AGP1 [YCL025C] or GNP1 [YDR508C] or GAP1 [YKR039W] or DIP5 [YPL265W] | 8660458
L-aspartate transport | H+ [extracellular] + L-aspartate [extracellular] ⇌ H+ [cytoplasm] + L-aspartate [cytoplasm] | several | - | AGP3 [YFL055W] or GAP1 [YKR039W] or DIP5 [YPL265W] | -
L-cystine transport | H+ [extracellular] + L-cysteine [extracellular] ⇌ H+ [cytoplasm] + L-cysteine [cytoplasm] | several | - | BAP2 [YBR068C] or TAT1 [YBR069C] or AGP1 [YCL025C] or BAP3 [YDR046C] or GNP1 [YDR508C] or GAP1 [YKR039W] or TAT2 [YOL020W] | 9573211
L-glutamate transport | H+ [extracellular] + L-glutamate [extracellular] ⇌ H+ [cytoplasm] + L-glutamate [cytoplasm] | several | - | AGP1 [YCL025C] or AGP3 [YFL055W] or GAP1 [YKR039W] or DIP5 [YPL265W] | -
L-glutamine transport | H+ [extracellular] + L-glutamine [extracellular] ⇌ H+ [cytoplasm] + L-glutamine [cytoplasm] | several | - | AGP1 [YCL025C] or GNP1 [YDR508C] or GAP1 [YKR039W] or DIP5 [YPL265W] | -
L-histidine transport | H+ [extracellular] + L-histidine [extracellular] ⇌ H+ [cytoplasm] + L-histidine [cytoplasm] | several | - | TAT1 [YBR069C] or HIP1 [YGR191W] or GAP1 [YKR039W] | -
L-isoleucine transport | H+ [extracellular] + L-isoleucine [extracellular] ⇌ H+ [cytoplasm] + L-isoleucine [cytoplasm] | several | - | BAP2 [YBR068C] or TAT1 [YBR069C] or AGP1 [YCL025C] or BAP3 [YDR046C] or GAP1 [YKR039W] | -
L-leucine transport | H+ [extracellular] + L-leucine [extracellular] ⇌ H+ [cytoplasm] + L-leucine [cytoplasm] | several | - | BAP2 [YBR068C] or TAT1 [YBR069C] or AGP1 [YCL025C] or BAP3 [YDR046C] or GNP1 [YDR508C] or GAP1 [YKR039W] | -
L-lysine transport | H+ [extracellular] + L-lysine [extracellular] ⇌ H+ [cytoplasm] + L-lysine [cytoplasm] | several | - | GAP1 [YKR039W] or LYP1 [YNL268W] | -
L-methionine transport | H+ [extracellular] + L-methionine [extracellular] ⇌ H+ [cytoplasm] + L-methionine [cytoplasm] | several | - | BAP2 [YBR068C] or AGP1 [YCL025C] or BAP3 [YDR046C] or GNP1 [YDR508C] or MUP1 [YGR055W] or MUP3 [YHL036W] or GAP1 [YKR039W] | -
L-phenylalanine transport | H+ [extracellular] + L-phenylalanine [extracellular] ⇌ H+ [cytoplasm] + L-phenylalanine [cytoplasm] | several | - | BAP2 [YBR068C] or AGP1 [YCL025C] or BAP3 [YDR046C] or GAP1 [YKR039W] or TAT2 [YOL020W] | -
L-serine transport | H+ [extracellular] + L-serine [extracellular] ⇌ H+ [cytoplasm] + L-serine [cytoplasm] | several | - | AGP1 [YCL025C] or GNP1 [YDR508C] or AGP3 [YFL055W] or GAP1 [YKR039W] or DIP5 [YPL265W] or TMS1 [YDR105C] | -
L-threonine transport | H+ [extracellular] + L-threonine [extracellular] ⇌ H+ [cytoplasm] + L-threonine [cytoplasm] | several | - | AGP1 [YCL025C] or GNP1 [YDR508C] or GAP1 [YKR039W] | 9489675
L-tryptophan transport | H+ [extracellular] + L-tryptophan [extracellular] ⇌ H+ [cytoplasm] + L-tryptophan [cytoplasm] | several | - | BAP2 [YBR068C] or TAT1 [YBR069C] or BAP3 [YDR046C] or GAP1 [YKR039W] or TAT2 [YOL020W] | 9573211
L-tyrosine transport | H+ [extracellular] + L-tyrosine [extracellular] ⇌ H+ [cytoplasm] + L-tyrosine [cytoplasm] | several | - | BAP2 [YBR068C] or TAT1 [YBR069C] or AGP1 [YCL025C] or BAP3 [YDR046C] or GAP1 [YKR039W] or TAT2 [YOL020W] | -
L-valine transport | H+ [extracellular] + L-valine [extracellular] ⇌ H+ [cytoplasm] + L-valine [cytoplasm] | several | - | BAP2 [YBR068C] or TAT1 [YBR069C] or AGP1 [YCL025C] or BAP3 [YDR046C] or GAP1 [YKR039W] | -
nicotinate transport | nicotinate [extracellular] ⇌ nicotinate [cytoplasm] | several | - | TNA1 [YGR260W] | 10869563
pantothenate transport | (R)-pantothenate [extracellular] + H+ [extracellular] ⇌ (R)-pantothenate [cytoplasm] + H+ [cytoplasm] | several | - | FEN2 [YCR028C] | -
phenethyl acetate transport | phenethyl acetate [cytoplasm] → phenethyl acetate [extracellular] | several | - | - | 10653746
phosphate transport | H+ [extracellular] + phosphate [extracellular] ⇌ H+ [cytoplasm] + phosphate [cytoplasm] | several | - | PHO89 [YBR296C] or PHO87 [YCR037C] or PHO90 [YJL198W] or PHO84 [YML123C] or PHO91 [YNR013C] | -
potassium transport | H+ [extracellular] + potassium [extracellular] ⇌ H+ [cytoplasm] + potassium [cytoplasm] | several | - | NHX1 [YDR456W] or TRK1 [YJL129C] | 3043197
sodium proton antiporter | H+ [extracellular] + sodium [cytoplasm] ⇌ H+ [cytoplasm] + sodium [extracellular] | several | - | NHX1 [YDR456W] or NHA1 [YLR138W] | -
sulfate uniport | sulphate [extracellular] → sulphate [cytoplasm] | several | - | SUL1 [YBR294W] or SUL2 [YLR092W] | -
sulfite transport | sulphite [cytoplasm] → sulphite [extracellular] | several | - | SSU1 [YPL092W] | 10870099
taurine transport | taurine [cytoplasm] ⇌ taurine [extracellular] | several | - | - | 8293962
thiamine transport | H+ [extracellular] + thiamine [extracellular] → H+ [cytoplasm] + thiamine [cytoplasm] | several | - | THI7 [YLR237W] or NRT1 [YOR071C] or THI72 [YOR192C] | -
uridine transport | H+ [extracellular] + uridine [extracellular] → H+ [cytoplasm] + uridine [cytoplasm] | several | - | FUI1 [YBL042C] | 10827169
water diffusion | H2O [extracellular] ⇌ H2O [cytoplasm] | several | - | AQY2 [YLL052C] or AQY1 [YPR192W] | 9765289
2-isopropylmalate transport | 2-isopropylmalate [cytoplasm] ⇌ 2-isopropylmalate [extracellular] | several | - | - | -
2-methyl-1-butanol transport | 2-methylbutanol [cytoplasm] ⇌ 2-methylbutanol [extracellular] | several | - | - | -
2-methylbutanal transport | 2-methylbutanal [cytoplasm] ⇌ 2-methylbutanal [extracellular] | several | - | - | -
2-methylpropanal transport | isobutyraldehyde [cytoplasm] ⇌ isobutyraldehyde [extracellular] | several | - | - | -
2-phenylethanol transport | 2-phenylethanol [extracellular] ⇌ 2-phenylethanol [cytoplasm] | several | - | - | -
3-methyl-oxopentanoate trasport | (S)-3-methyl-2-oxopentanoate [extracellular] ⇌ (S)-3-methyl-2-oxopentanoate [cytoplasm] | several | - | - | -
3-methylbutanal transport | 3-methylbutanal [cytoplasm] ⇌ 3-methylbutanal [extracellular] | several | - | - | -
4-aminobenzoate transport | 4-aminobenzoate [cytoplasm] ⇌ 4-aminobenzoate [extracellular] | several | - | - | -
7,8-diaminononanoate transport | 7,8-diaminononanoate [extracellular] ⇌ 7,8-diaminononanoate [cytoplasm] | several | - | - | -
acetaldehyde transport | acetaldehyde [extracellular] ⇌ acetaldehyde [cytoplasm] | several | - | - | -
citrate transport | citrate [extracellular] ⇌ citrate [cytoplasm] | several | - | - | -
CO2 transport | carbon dioxide [cytoplasm] ⇌ carbon dioxide [extracellular] | several | - | - | -
D-glucosamine 6-phosphate uniport | alpha-D-glucosamine 6-phosphate [extracellular] ⇌ alpha-D-glucosamine 6-phosphate [cytoplasm] | several | - | - | -
deoxyadenosine transport | 2'-deoxyadenosine [extracellular] → 2'-deoxyadenosine [cytoplasm] | several | - | - | -
deoxycytidine transport | deoxycytidine [extracellular] → deoxycytidine [cytoplasm] | several | - | - | -
deoxyguanosine transport | 2'-deoxyguanosine [extracellular] → 2'-deoxyguanosine [cytoplasm] | several | - | - | -
deoxyinosine transport | 2'-deoxyinosine [extracellular] → 2'-deoxyinosine [cytoplasm] | several | - | - | -
deoxyuridine transport | 2'-deoxyuridine [extracellular] → 2'-deoxyuridine [cytoplasm] | several | - | FUI1 [YBL042C] | -
dTTP uniport | dTTP [extracellular] ⇌ dTTP [cytoplasm] | several | - | - | -
ethanol transport | ethanol [cytoplasm] ⇌ ethanol [extracellular] | several | - | - | -
myristate (n-C14:0) transport | myristate [extracellular] ⇌ myristate [cytoplasm] | several | - | - | -
formate transport | fumarate [extracellular] ⇌ fumarate [cytoplasm] | several | - | - | -
glycoaldehyde transport | glycolaldehyde [extracellular] ⇌ glycolaldehyde [cytoplasm] | several | - | - | -
guanosine transport | guanosine [extracellular] → guanosine [cytoplasm] | several | - | - | -
H+ diffusion | H+ [extracellular] → H+ [cytoplasm] | several | - | - | -
hexadecanoate (n-C16:0) transport | palmitate [extracellular] ⇌ palmitate [cytoplasm] | several | - | FAT1 [YBR041W] | -
hexadecenoate (n-C16:1) transport | palmitoleate [extracellular] ⇌ palmitoleate [cytoplasm] | several | - | FAT1 [YBR041W] | -
hypoxanthine transport | hypoxanthine [extracellular] ⇌ hypoxanthine [cytoplasm] | several | - | - | -
indole-3-acetaldehyde transport | indol-3-ylacetaldehyde [cytoplasm] ⇌ indol-3-ylacetaldehyde [extracellular] | several | - | - | -
inosine transport | inosine [extracellular] → inosine [cytoplasm] | several | - | - | -
isoamyl alcohol transport | isoamylol [cytoplasm] ⇌ isoamylol [extracellular] | several | - | - | -
isobutyl alcohol transport | isobutanol [cytoplasm] ⇌ isobutanol [extracellular] | several | - | - | -
L-arabinitol transport | L-arabinitol [extracellular] ⇌ L-arabinitol [cytoplasm] | several | - | - | -
L-homoserine transport | L-homoserine [extracellular] ⇌ L-homoserine [cytoplasm] | several | - | - | -
L-malate transport | (S)-malate [extracellular] ⇌ (S)-malate [cytoplasm] | several | - | - | -
alpha-ketoglutarate/malate transporter | (S)-malate [extracellular] + 2-oxoglutarate [cytoplasm] ⇌ (S)-malate [cytoplasm] + 2-oxoglutarate [extracellular] | several | - | - | -
2-oxoglutarate transport | 2-oxoglutarate [extracellular] ⇌ 2-oxoglutarate [cytoplasm] | several | - | - | -
NMN transport | NMN [extracellular] → NMN [cytoplasm] | several | - | - | -
O2 transport | oxygen [extracellular] ⇌ oxygen [cytoplasm] | several | - | - | -
octadecanoate (n-C18:0) transport | stearate [extracellular] ⇌ stearate [cytoplasm] | several | - | FAT1 [YBR041W] | -
oxaloacetate transport | oxaloacetate [cytoplasm] ⇌ oxaloacetate [extracellular] | several | - | - | -
PAP uniport | adenosine 3',5'-bismonophosphate [extracellular] ⇌ adenosine 3',5'-bismonophosphate [cytoplasm] | several | - | - | -
phenylacetaldehyde transport | phenylacetaldehyde [cytoplasm] ⇌ phenylacetaldehyde [extracellular] | several | - | - | -
riboflavin transport | riboflavin [extracellular] → riboflavin [cytoplasm] | several | - | MCH5 [YOR306C] | -
succinate transport | succinate [extracellular] ⇌ succinate [cytoplasm] | several | - | - | -
thymidine transport | thymidine [extracellular] ⇌ thymidine [cytoplasm] | several | - | - | -
tryptophol transport | tryptophol [cytoplasm] ⇌ tryptophol [extracellular] | several | - | - | -
xanthine transport | 9H-xanthine [extracellular] ⇌ 9H-xanthine [cytoplasm] | several | - | - | -
xanthosine transport | xanthosine [extracellular] → xanthosine [cytoplasm] | several | - | - | -
xylitol transport | xylitol [extracellular] ⇌ xylitol [cytoplasm] | several | - | HXT15 [YDL245C] or FPS1 [YLL043W] | -
14-demethyllanosterol transport | 14-demethyllanosterol [extracellular] ⇌ 14-demethyllanosterol [cytoplasm] | several | - | - | -
ergosta-5,7,22,24(28)-tetraen-3beta-ol transport | ergosta-5,7,22,24(28)-tetraen-3beta-ol [extracellular] ⇌ ergosta-5,7,22,24(28)-tetraen-3beta-ol [cytoplasm] | several | - | - | -
octanoate (n-C8:0) transport | octanoate [extracellular] ⇌ octanoate [cytoplasm] | several | - | - | -
decanoate (n-C10:0) transport | decanoate [extracellular] ⇌ decanoate [cytoplasm] | several | - | - | -
laurate (n-C12:0) transport | laurate [extracellular] ⇌ laurate [cytoplasm] | several | - | FAT1 [YBR041W] | -
octadecenoate (n-C18:1) transport | oleate [extracellular] ⇌ oleate [cytoplasm] | several | - | FAT1 [YBR041W] | -
P-type cation-transporting ATPase (EC 3.6.3.3) (Cadmium resistance protein 2) (Cadmium-translocating P-type ATPase) (Cd(2+)-exporting ATPase) | ATP [cytoplasm] + H2O [cytoplasm] + cadmium(2+) [cytoplasm] → ADP [cytoplasm] + H+ [cytoplasm] + phosphate [cytoplasm] + cadmium(2+) [extracellular] | several | 3.6.3.3 | PCA1 [YBR295W] | -
Broad-range acid phosphatase DET1 (EC 3.1.3.-) (Decreased ergosterol transport protein 1) | ATP [cytoplasm] + H2O [cytoplasm] + sterols [extracellular] ⇌ ADP [cytoplasm] + H+ [cytoplasm] + phosphate [cytoplasm] + sterols [cytoplasm] | several | 3.1.3.- | DET1 [YDR051C] or YOL075C | -
glycerol 2-phosphate(2-) transport | glycerol 2-phosphate(2-) [extracellular] ⇌ glycerol 2-phosphate(2-) [cytoplasm] | several | - | - | -
L-Threonine phosphate transport in via proton symport | H+ [extracellular] + O-phospho-L-threonine [extracellular] ⇌ H+ [cytoplasm] + O-phospho-L-threonine [cytoplasm] | several | - | - | -
Guanosine transport via proton symport | H+ [extracellular] + guanosine 2'-monophosphate [extracellular] ⇌ H+ [cytoplasm] + guanosine 2'-monophosphate [cytoplasm] | several | - | - | -
Guanosine transport via proton symport(for 3'-GMP) | H+ [extracellular] + 3'-GMP [extracellular] ⇌ H+ [cytoplasm] + 3'-GMP [cytoplasm] | several | - | - | -
2-Phosphoglycolate transport in/out via proton symport | H+ [extracellular] + 2-phosphoglycolate [extracellular] ⇌ H+ [cytoplasm] + 2-phosphoglycolate [cytoplasm] | several | - | - | -
cysteamine S-phosphate transport via proton symport | cysteamine S-phosphate [extracellular] ⇌ cysteamine S-phosphate [cytoplasm] | several | - | - | -
2-aminobutyrate transport | H+ [extracellular] + 2-aminobutanoate [extracellular] ⇌ H+ [cytoplasm] + 2-aminobutanoate [cytoplasm] | several | - | - | -
Uridine 2'-phosphate transport in via proton symport | H+ [extracellular] + uridine 2'-phosphate [extracellular] ⇌ H+ [cytoplasm] + uridine 2'-phosphate [cytoplasm] | several | - | - | -
3'-UMP transport in via proton symport | H+ [extracellular] + 3'-UMP [extracellular] ⇌ H+ [cytoplasm] + 3'-UMP [cytoplasm] | several | - | - | -
N-phosphocreatine transport | H+ [extracellular] + N-phosphocreatine [extracellular] ⇌ H+ [cytoplasm] + N-phosphocreatine [cytoplasm] | several | - | - | -
creatinine transport | H+ [extracellular] + creatinine [extracellular] ⇌ H+ [cytoplasm] + creatinine [cytoplasm] | several | - | - | -
L-arginine phosphate transport in/out via proton symport | H+ [extracellular] + N(omega)-phospho-L-arginine [extracellular] ⇌ H+ [cytoplasm] + N(omega)-phospho-L-arginine [cytoplasm] | several | - | - | -
Tripolyphosphate transport in via proton symport | H+ [extracellular] + triphosphate [extracellular] ⇌ H+ [cytoplasm] + triphosphate [cytoplasm] | several | - | - | -
Cytidine- 2'- Monophosphate transport in via proton symport | H+ [extracellular] + cytidine 2'-phosphate [extracellular] ⇌ H+ [cytoplasm] + cytidine 2'-phosphate [cytoplasm] | several | - | - | -
2',3'-Cyclic UMP transport in via proton symport | H+ [extracellular] + 2',3'-cyclic UMP [extracellular] ⇌ H+ [cytoplasm] + 2',3'-cyclic UMP [cytoplasm] | several | - | - | -
3-Sulfino-L-alanine transport via proton antiport | H+ [extracellular] + 3-sulfino-L-alanine [extracellular] ⇌ H+ [cytoplasm] + 3-sulfino-L-alanine [cytoplasm] | several | - | - | -
3AMP transport via diffusion (extracellular to periplasm) | 3'-AMP [extracellular] ⇌ 3'-AMP [cytoplasm] | several | - | - | -
Palatinose transport in via proton symport | H+ [extracellular] + 6-O-alpha-D-glucopyranosyl-D-fructofuranose [extracellular] ⇌ H+ [cytoplasm] + 6-O-alpha-D-glucopyranosyl-D-fructofuranose [cytoplasm] | several | - | - | -
Acetylcysteine transport via proton symport | H+ [extracellular] + N-acetyl-L-cysteine [extracellular] ⇌ H+ [cytoplasm] + N-acetyl-L-cysteine [cytoplasm] | several | - | - | -
etrathionate transport via diffusion | tetrathionate [extracellular] ⇌ tetrathionate [cytoplasm] | several | - | - | -
5-Dehydro-D-gluconate transport via proton symport | H+ [extracellular] + 5-dehydro-D-gluconate [extracellular] ⇌ H+ [cytoplasm] + 5-dehydro-D-gluconate [cytoplasm] | several | - | - | -
2',3'-Cyclic CMP transport in via proton symport | H+ [extracellular] + 2',3'-cyclic CMP [extracellular] ⇌ H+ [cytoplasm] + 2',3'-cyclic CMP [cytoplasm] | several | - | - | -
Methanol diffusion | methanol [cytoplasm] → methanol [extracellular] | several | - | - | -
alpha-Methyl-D-glucoside transport via proton symport | H+ [extracellular] + methyl alpha-D-glucopyranoside [extracellular] ⇌ H+ [cytoplasm] + methyl alpha-D-glucopyranoside [cytoplasm] | several | - | - | -
glycerol 1-phosphate transport | glycerol 1-phosphate [extracellular] ⇌ glycerol 1-phosphate [cytoplasm] | several | - | - | -
D-O-Phosphoserine transport in/out via proton symport | H+ [extracellular] + O-phosphonatooxy-D-serine(2-) [extracellular] ⇌ H+ [cytoplasm] + O-phosphonatooxy-D-serine(2-) [cytoplasm] | several | - | - | -
L-Cysteate transport via proton symport | H+ [extracellular] + L-cysteate [extracellular] ⇌ H+ [cytoplasm] + L-cysteate [cytoplasm] | several | - | - | -
2-Hydroxyethanesulfonate transport via proton symport | H+ [extracellular] + 2-hydroxyethane-1-sulfonate [extracellular] ⇌ H+ [cytoplasm] + 2-hydroxyethane-1-sulfonate [cytoplasm] | several | - | - | -
3-Oxalomalate transport via proton symport | H+ [extracellular] + 3-oxalomalate(3-) [extracellular] ⇌ H+ [cytoplasm] + 3-oxalomalate(3-) [cytoplasm] | several | - | - | -
N-Acetylmethionine transport via proton symport | H+ [extracellular] + N(alpha)-acetyl-L-methionine [extracellular] ⇌ H+ [cytoplasm] + N(alpha)-acetyl-L-methionine [cytoplasm] | several | - | - | -
Phosphotyrosine transport via proton symport | H+ [extracellular] + O(4)-phospho-L-tyrosine [extracellular] ⇌ H+ [cytoplasm] + O(4)-phospho-L-tyrosine [cytoplasm] | several | - | - | -
thymidine 3-monophosphate transport | thymidine 3'-monophosphate [extracellular] ⇌ thymidine 3'-monophosphate [cytoplasm] | several | - | - | -
thymidine 5-monophosphate transport | thymidine 5'-monophosphate [extracellular] ⇌ thymidine 5'-monophosphate [cytoplasm] | several | - | - | -
23cGMP transport via diffusion (extracellular to periplasm) | 2',3'-cyclic GMP [extracellular] ⇌ 2',3'-cyclic GMP [cytoplasm] | several | - | - | -
D-Glycerate 2-phosphate transport in/out via proton symport | H+ [extracellular] + 2-phospho-D-glyceric acid [extracellular] ⇌ 2-phospho-D-glyceric acid [cytoplasm] + H+ [cytoplasm] | several | - | - | -
3-Phospho-D-glycerate transport in/out via proton symport | H+ [extracellular] + 3-phosphonato-D-glycerate(3-) [extracellular] ⇌ 3-phosphonato-D-glycerate(3-) [cytoplasm] + H+ [cytoplasm] | several | - | - | -
D-glucose 1-phosphate transport via diffusion | D-glucose 1-phosphate [extracellular] ⇌ D-glucose 1-phosphate [cytoplasm] | several | - | - | -
carbamoyl phosphate nuclear transport via diffusion | carbamoyl phosphate [extracellular] ⇌ carbamoyl phosphate [cytoplasm] | several | - | - | -
O-Phospho-L-serine transport in via proton symport | H+ [extracellular] + 3-phospho-serine [extracellular] ⇌ 3-phospho-serine [cytoplasm] + H+ [cytoplasm] | several | - | - | -
GMP transport via proton symport | H+ [extracellular] + GMP [extracellular] ⇌ GMP [cytoplasm] + H+ [cytoplasm] | several | - | - | -
myo-inositol phosphate transport via diffusion (extracellular to periplasm) | myo-inositol hexakisphosphate [extracellular] ⇌ myo-inositol hexakisphosphate [cytoplasm] | several | - | - | -
D-glucose 6-phosphate transport | D-glucose 6-phosphate [extracellular] ⇌ D-glucose 6-phosphate [cytoplasm] | several | - | - | -
UMP transport | UMP [extracellular] ⇌ UMP [cytoplasm] | several | - | - | -
Phosphoenolpyruvate transport in via proton symport | H+ [extracellular] + phosphoenolpyruvate [extracellular] ⇌ H+ [cytoplasm] + phosphoenolpyruvate [cytoplasm] | several | - | - | -
Mannose 6-phosphate transport via diffusion (extracellular to periplasm) | D-mannose 6-phosphate [extracellular] ⇌ D-mannose 6-phosphate [cytoplasm] | several | - | - | -
6-Phospho-D-gluconate transport in/out via proton symport | H+ [extracellular] + 6-phospho-D-gluconate [extracellular] ⇌ 6-phospho-D-gluconate [cytoplasm] + H+ [cytoplasm] | several | - | - | -
MAN1P transport in/out via proton symport | H+ [extracellular] + D-mannose 1-phosphate [extracellular] ⇌ D-mannose 1-phosphate [cytoplasm] + H+ [cytoplasm] | several | - | - | -
Pyrophosphate transport in via proton symport | 2 H+ [extracellular] + diphosphate [extracellular] ⇌ diphosphate [cytoplasm] + 2 H+ [cytoplasm] | several | - | - | -
Choline phosphate intracellular transport | choline phosphate [extracellular] ⇌ choline phosphate [cytoplasm] | several | - | - | -
thiosulfate transport | thiosulfate [extracellular] ⇌ thiosulfate [cytoplasm] | several | - | - | -
AMP transport in/out via proton symport | H+ [extracellular] + AMP [extracellular] ⇌ AMP [cytoplasm] + H+ [cytoplasm] | several | - | - | -
23cAMP transport via diffusion (extracellular to periplasm) | 2',3'-cyclic AMP [extracellular] ⇌ 2',3'-cyclic AMP [cytoplasm] | several | - | - | -
Adenosine- 2'-Monophosphate transport in via proton symport | H+ [extracellular] + adenosine 2'-phosphate [extracellular] ⇌ adenosine 2'-phosphate [cytoplasm] + H+ [cytoplasm] | several | - | - | -
CMP transport in/out via proton symport | H+ [extracellular] + CMP [extracellular] ⇌ CMP [cytoplasm] + H+ [cytoplasm] | several | - | - | -
D-glucosamine transport via diffusion (extracellular to periplasm) | D-Glucosamine [extracellular] ⇌ D-Glucosamine [cytoplasm] | several | - | - | -
Dihydroxyacetone transport via facilitated diffusion | glycerone [extracellular] ⇌ glycerone [cytoplasm] | several | - | - | -
N-acetyl-L-glutamate transport | N-acetyl-L-glutamate [extracellular] ⇌ N-acetyl-L-glutamate [cytoplasm] | several | - | - | -
Lipoamide transport via proton symport | H+ [extracellular] + lipoamide [extracellular] ⇌ H+ [cytoplasm] + lipoamide [cytoplasm] | several | - | - | -
L-methionine S-oxide transport via diffusion (extracellular) | L-Methionine S-oxide [extracellular] ⇌ L-Methionine S-oxide [cytoplasm] | several | - | - | -
Cysteamine transport via proton antiport | H+ [extracellular] + cysteamine [extracellular] ⇌ H+ [cytoplasm] + cysteamine [cytoplasm] | several | - | - | -
Ca(2+) transport | H+ [extracellular] + Ca(2+) [extracellular] ⇌ H+ [cytoplasm] + Ca(2+) [cytoplasm] | several | - | SMF1 [YOL122C] | -
chloride transport | chloride [extracellular] ⇌ chloride [cytoplasm] | several | - | BOR1 [YNL275W] | -
Cu2(+) transport | H+ [extracellular] + Cu2(+) [extracellular] ⇌ H+ [cytoplasm] + Cu2(+) [cytoplasm] | several | - | SMF1 [YOL122C] | -
Mn(2+) transport | H+ [extracellular] + Mn(2+) [extracellular] ⇌ H+ [cytoplasm] + Mn(2+) [cytoplasm] | several | - | ALR1 [YOL130W] | -
Zn(2+) transport | H+ [extracellular] + Zn(2+) [extracellular] ⇌ H+ [cytoplasm] + Zn(2+) [cytoplasm] | several | - | ZRT1 [YGL255W] or ZRT2 [YLR130C] | -
Mg(2+) transport | H+ [extracellular] + Mg(2+) [extracellular] ⇌ H+ [cytoplasm] + Mg(2+) [cytoplasm] | several | - | HIP1 [YGR191W] or ALR1 [YOL130W] | -
ethyl hexanoate transport | ethyl hexanoate [cytoplasm] ⇌ ethyl hexanoate [extracellular] | several | - | - | -
ethyl octanoate transport | ethyl octanoate [cytoplasm] ⇌ ethyl octanoate [extracellular] | several | - | - | -
ethyl butanoate transport | ethyl butanoate [cytoplasm] ⇌ ethyl butanoate [extracellular] | several | - | - | -
hexyl acetate transport | hexyl acetate [cytoplasm] → hexyl acetate [extracellular] | several | - | - | -
ethyl decanoate transport | ethyl decanoate [cytoplasm] → ethyl decanoate [extracellular] | several | - | - | -
propanal transport, cytosol | propanal [cytoplasm] ⇌ propanal [extracellular] | several | - | - | -
1-propyl alcohol transport, cytosol | propanol [cytoplasm] ⇌ propanol [extracellular] | several | - | - | -
methional transport, cytosol | methional [cytoplasm] ⇌ methional [extracellular] | several | - | - | -
methionol transport, cytosol | methionol [cytoplasm] ⇌ methionol [extracellular] | several | - | - | -
(4-hydroxyphenyl)acetaldehyde transport, cytosol | (4-hydroxyphenyl)acetaldehyde [cytoplasm] ⇌ (4-hydroxyphenyl)acetaldehyde [extracellular] | several | - | - | -
tyrosol transport, cytosol | tyrosol [cytoplasm] ⇌ tyrosol [extracellular] | several | - | - | -
tyrosyl acetate transport | tyrosyl acetate [cytoplasm] → tyrosyl acetate [extracellular] | several | - | - | -
methionyl acetate transport | methionyl acetate [cytoplasm] → methionyl acetate [extracellular] | several | - | - | -
propyl acetate transport | propyl acetate [cytoplasm] → propyl acetate [extracellular] | several | - | - | -
ethyl-(2S)-lactate transport | ethyl (2S)-lactate [cytoplasm] ⇌ ethyl (2S)-lactate [extracellular] | several | - | - | -
ethyl-(2R)-lactate transport | ethyl (2R)-lactate [cytoplasm] ⇌ ethyl (2R)-lactate [extracellular] | several | - | - | -
diethyl-succinate transport | diethyl succinate [cytoplasm] ⇌ diethyl succinate [extracellular] | several | - | - | -
monoethyl-succinate transport | monoethyl succinate [cytoplasm] ⇌ monoethyl succinate [extracellular] | several | - | - | -
ethyl-benzoate transport | ethyl benzoate [cytoplasm] ⇌ ethyl benzoate [extracellular] | several | - | - | -
ethyl-pyruvate transport | ethyl pyruvate [cytoplasm] ⇌ ethyl pyruvate [extracellular] | several | - | - | -
benzyl-acetate transport | benzyl acetate [cytoplasm] ⇌ benzyl acetate [extracellular] | several | - | - | -
ethyl-isobutyrate transport | ethyl isobutyrate [cytoplasm] ⇌ ethyl isobutyrate [extracellular] | several | - | - | -
ethyl-2-methylbutyrate transport | ethyl 2-methylbutyrate [cytoplasm] ⇌ ethyl 2-methylbutyrate [extracellular] | several | - | - | -

Genes: PMP1, PMP2, PMA1, PMA2, YND1, BIO5, FCY2, FCY21, FCY22, ATO3, MEP1, MEP2, MEP3, TPN1, HXT15, MPH2, HXT7, HXT6, HXT3, STL1, HXT13, HXT10, HXT4, HXT1, HXT5, HXT8, HXT9, HXT16, MPH3, GAL2, HXT2, HXT17, HXT11, CIN10, AQY3, FPS1, AGP1, GAP1, TAT2, PUT4, DIP5, ITR1, ITR2, FET4, FET3, GNP1, AGP3, BAP2, TAT1, BAP3, HIP1, LYP1, MUP1, MUP3, TMS1, TNA1, FEN2, PHO89, PHO87, PHO90, PHO84, PHO91, NHX1, TRK1, NHA1, SUL1, SUL2, SSU1, THI7, NRT1, THI72, FUI1, AQY2, AQY1, FAT1, MCH5, PCA1, DET1, YOL075C, SMF1, BOR1, ALR1, ZRT1, ZRT2

Subsystem: Transport [c, e]